One subsystem of GCA_002222615.2 (dienerlab/2026_strain_course), a genome-scale metabolic model of an organism or community that the file does not name: 8 reactions and 7 genes.

reaction | equation | compartment | EC | gene rule | PMID
hydrogen-carbonate:L-glutamine amido-ligase (ADP-forming, carbamate-phosphorylating) | H2O + 2 ATP + L-Glutamine + H2CO3 -> 2 H+ + 2 ADP + Phosphate + L-Glutamate + Carbamoylphosphate | cytosol | 6.3.5.5 | (CP022412_2_1187 or CP022412_2_2811) and CP022412_2_2812 | -
N2-succinyl-L-ornithine:2-oxoglutarate 5-aminotransferase | 2-Oxoglutarate + N2-Succinyl-L-ornithine <-> L-Glutamate + N-Succinyl-L-glutamate 5-semialdehyde | cytosol | 2.6.1.81 | CP022412_2_1117 | -
Synthesis of N-succinyl-L-Glutamate 5-semialdehyde (pseudo) | ATP + NADPH + L-Glutamate + Succinyl-CoA -> ADP + Phosphate + NADP + CoA + N-Succinyl-L-glutamate 5-semialdehyde | cytosol | - | - | -
carbamoyl-phosphate:N2-succinyl-L-ornithine carbamoyltransferase | H+ + Carbamoylphosphate + N2-Succinyl-L-ornithine <-> Phosphate + N-Succinyl-L-citrulline | cytosol | 2.1.3.11 | CP022412_2_1069 | -
N-succinyl-L-Citrulline desuccinylase (putative) | H2O + N-Succinyl-L-citrulline -> 2 H+ + Succinate + Citrulline | cytosol | - | - | -
L-Citrulline:L-aspartate ligase (AMP-forming) | ATP + L-Aspartate + Citrulline -> 2 H+ + AMP + PPi + L-Argininosuccinate | cytosol | 6.3.4.5 | CP022412_2_1119 | -
2-(Nomega-L-arginino)succinate arginine-lyase (fumarate-forming) | L-Argininosuccinate <-> Fumarate + L-Arginine | cytosol | 4.3.2.1 | CP022412_2_1085 | -
rxn07456 | 2 ATP + H2CO3 + NH3 -> 2 H+ + 2 ADP + Phosphate + Carbamoylphosphate | cytosol | 6.3.5.5 | (CP022412_2_1187 or CP022412_2_2811) and CP022412_2_2812 | -

Subsystem: ARGSYN-SUCC-PWY